One subsystem of EMBL GEMs Marmoricola scoriae DSM 22127, a genome-scale metabolic model of Marmoricola scoriae DSM 22127: 4 reactions and 9 genes.
The model file names no subsystems; reactions are grouped by the subsystem or pathway that their identifiers have in BiGG, VMH, KEGG or MetaCyc, so a group may be only a fragment of its pathway.

reaction | equation | compartment | EC | gene rule | PMID
Glutamine synthetase | ATP + L-Glutamate + Ammonium -> ADP + L-Glutamine + H+ + Phosphate | cytosol | 6.3.1.2 | WP_091725739.1 or (WP_091725724.1 and WP_091725776.1 and WP_091726297.1 and WP_091727574.1) | -
Glutaminase | L-Glutamine + H2O -> L-Glutamate + Ammonium | cytosol | 6.3.5.5 | WP_091731450.1 | -
Glutamate dehydrogenase  NAD | L-Glutamate + H2O + NAD+ -> 2-Oxoglutarate + H+ + NADH + Ammonium | cytosol | 1.4.1.4 | WP_091727871.1 | -
Glutamate synthase (NADPH) | 2-Oxoglutarate + L-Glutamine + H+ + NADPH -> 2 L-Glutamate + NADP+ | cytosol | 1.4.1.13 | WP_091727735.1 and WP_091727737.1 | -

Subsystem: Glutamate metabolism